Pathway: Arginine and proline metabolism - Mannheimia haemolytica 89010807N
KEGG pathway mhaq00330
Organism: Mannheimia haemolytica 89010807N (Prokaryotes > Bacteria > other Gammaproteobacteria > Mannheimia)
Projected from a reference pathway through KEGG orthologs, so not all of it need apply to this organism.
Class: Metabolism > Amino acid metabolism

Proline biosynthesis, glutamate => proline (module M00015, complete in this genome):
1. L-Glutamate => L-Glutamyl 5-phosphate. ATP + L-Glutamate <=> ADP + L-Glutamyl 5-phosphate (R00239, EC 2.7.2.11). Catalysed by glutamate 5-kinase: WC39_08855, WC39_09130.
2. L-Glutamyl 5-phosphate => L-Glutamate 5-semialdehyde. L-Glutamate 5-semialdehyde + Orthophosphate + NADP+ <=> L-Glutamyl 5-phosphate + NADPH + H+ (R03313, EC 1.2.1.41). Catalysed by glutamate-5-semialdehyde dehydrogenase: WC39_01805.
3. L-Glutamate 5-semialdehyde <=> (S)-1-Pyrroline-5-carboxylate. L-Glutamate 5-semialdehyde <=> (S)-1-Pyrroline-5-carboxylate + H2O (R03314). Non-enzymatic.
4. (S)-1-Pyrroline-5-carboxylate <=> L-Proline. L-Proline + NADP+ <=> (S)-1-Pyrroline-5-carboxylate + NADPH + H+ (R01251, EC 1.5.1.2). Catalysed by pyrroline-5-carboxylate reductase: WC39_02735.

Proline degradation, proline => glutamate (module M00970, complete in this genome):
1. L-Proline => (S)-1-Pyrroline-5-carboxylate. L-Proline + Quinone <=> (S)-1-Pyrroline-5-carboxylate + Hydroquinone (R01253, EC 1.5.5.2). Catalysed by RHH-type transcriptional regulator, proline utilization regulon repressor / proline dehydrogenase / delta 1-pyrroline-5-carboxylate dehydrogenase: WC39_12365.
2. (S)-1-Pyrroline-5-carboxylate <=> L-Glutamate 5-semialdehyde. L-Glutamate 5-semialdehyde <=> (S)-1-Pyrroline-5-carboxylate + H2O (R03314). Non-enzymatic.
3. L-Glutamate 5-semialdehyde => L-Glutamate. L-Glutamate 5-semialdehyde + NADP+ + H2O <=> L-Glutamate + NADPH + H+ (R13148, EC 1.2.1.88). Catalysed by RHH-type transcriptional regulator, proline utilization regulon repressor / proline dehydrogenase / delta 1-pyrroline-5-carboxylate dehydrogenase: WC39_12365.

Proline metabolism (module M00972, partly present):
1. L-Ornithine <=> L-Glutamate 5-semialdehyde. L-Ornithine + 2-Oxoglutarate <=> L-Glutamate 5-semialdehyde + L-Glutamate (R00667, EC 2.6.1.13). Catalysed by ornithine--oxo-acid transaminase: rocD (WC39_12355).
2. L-Glutamate 5-semialdehyde <=> (S)-1-Pyrroline-5-carboxylate. L-Glutamate 5-semialdehyde <=> (S)-1-Pyrroline-5-carboxylate + H2O (R03314). Non-enzymatic.
3. (S)-1-Pyrroline-5-carboxylate <=> L-Proline. L-Proline + NAD+ <=> (S)-1-Pyrroline-5-carboxylate + NADH + H+ (R01248, EC 1.5.1.2). Catalysed by pyrroline-5-carboxylate reductase: WC39_02735. Alternatively: Reaction R01251 (WC39_02735), as in step 4 of module M00015.
4. L-Proline => (S)-1-Pyrroline-5-carboxylate. Reaction R01253 (WC39_12365), as in step 1 of module M00970.

Further reactions:
L-Glutamate 5-semialdehyde => L-Glutamate. L-Glutamate 5-semialdehyde + NAD+ + H2O <=> L-Glutamate + NADH + H+ (R00245, EC 1.2.1.88). Catalysed by RHH-type transcriptional regulator, proline utilization regulon repressor / proline dehydrogenase / delta 1-pyrroline-5-carboxylate dehydrogenase: WC39_12365.
(S)-1-Pyrroline-5-carboxylate => L-Glutamate. (S)-1-Pyrroline-5-carboxylate + NAD+ + 2 H2O <=> L-Glutamate + NADH + H+ (R00707, EC 1.2.1.88). Catalysed by RHH-type transcriptional regulator, proline utilization regulon repressor / proline dehydrogenase / delta 1-pyrroline-5-carboxylate dehydrogenase: WC39_12365.
L-1-Pyrroline-3-hydroxy-5-carboxylate => Hydroxyproline. Hydroxyproline + NAD+ <=> L-1-Pyrroline-3-hydroxy-5-carboxylate + NADH + H+ (R03291, EC 1.5.1.2). Catalysed by pyrroline-5-carboxylate reductase: WC39_02735.
L-1-Pyrroline-3-hydroxy-5-carboxylate => Hydroxyproline. Hydroxyproline + NADP+ <=> L-1-Pyrroline-3-hydroxy-5-carboxylate + NADPH + H+ (R03293, EC 1.5.1.2). Catalysed by pyrroline-5-carboxylate reductase: WC39_02735.
L-4-Hydroxyglutamate semialdehyde => L-erythro-4-Hydroxyglutamate. L-erythro-4-Hydroxyglutamate + NADH + H+ <=> L-4-Hydroxyglutamate semialdehyde + NAD+ + H2O (R05051, EC 1.2.1.88). Catalysed by RHH-type transcriptional regulator, proline utilization regulon repressor / proline dehydrogenase / delta 1-pyrroline-5-carboxylate dehydrogenase: WC39_12365.
L-erythro-4-Hydroxyglutamate => (4R)-4-Hydroxy-2-oxoglutarate. L-erythro-4-Hydroxyglutamate + 2-Oxoglutarate <=> (4R)-4-Hydroxy-2-oxoglutarate + L-Glutamate (R05052, EC 2.6.1.1). Catalysed by aspartate aminotransferase: WC39_06930.
L-1-Pyrroline-3-hydroxy-5-carboxylate => L-erythro-4-Hydroxyglutamate. L-1-Pyrroline-3-hydroxy-5-carboxylate + NAD+ + 2 H2O <=> L-erythro-4-Hydroxyglutamate + NADH + H+ (R04444, EC 1.2.1.88). Catalysed by RHH-type transcriptional regulator, proline utilization regulon repressor / proline dehydrogenase / delta 1-pyrroline-5-carboxylate dehydrogenase: WC39_12365.
L-1-Pyrroline-3-hydroxy-5-carboxylate => L-erythro-4-Hydroxyglutamate. L-1-Pyrroline-3-hydroxy-5-carboxylate + NADP+ + 2 H2O <=> L-erythro-4-Hydroxyglutamate + NADPH + H+ (R04445, EC 1.2.1.88). Catalysed by RHH-type transcriptional regulator, proline utilization regulon repressor / proline dehydrogenase / delta 1-pyrroline-5-carboxylate dehydrogenase: WC39_12365.

Modules complete in this genome:
Proline biosynthesis, glutamate => proline (M00015)
Proline degradation, proline => glutamate (M00970)
